EhellemATCC50504 (maureencarey/paradigm): Valine, leucine and isoleucine degradation
Organism: an organism or community that the file does not name
11 reactions and 4 genes.
The model file names no subsystems; reactions are grouped by the subsystem or pathway that their identifiers have in BiGG, VMH, KEGG or MetaCyc, so a group may be only a fragment of its pathway.

- 2-Methyl-3-acetoacetyl-CoA + Coenzyme A -> Acetyl-CoA + Propanoyl-CoA in the cytoplasm. 2-Methylacetyl-CoA thiolase (EC 2.3.1.16, 2.3.1.9), encoded by EHEL_060890-t26_1-p1.
- Acetoacetyl-CoA + Acetyl-CoA + H2O -> Coenzyme A + Hydroxymethylglutaryl CoA C27H39N7O20P3S in the cytoplasm. Hydroxymethylglutaryl-coa synthase (EC 2.3.3.10), encoded by EHEL_100510-t26_1-p1.
- 4-Methyl-2-oxopentanoate + Coenzyme A + Nicotinamide adenine dinucleotide -> CO2 + Isovaleryl-CoA + Nicotinamide adenine dinucleotide - reduced in the cytoplasm. 2-oxoisovalerate dehydrogenase (acylating; 4-methyl-2-oxopentaoate) (EC 1.2.1.25), encoded by (EHEL_041090-t26_1-p1 and EHEL_091030-t26_1-p1) or EHEL_041090-t26_1-p1 or EHEL_091030-t26_1-p1.
- 3-Methyl-2-oxobutanoate + Coenzyme A + Nicotinamide adenine dinucleotide -> CO2 + Isobutyryl-CoA + Nicotinamide adenine dinucleotide - reduced in the cytoplasm. 2-oxoisovalerate dehydrogenase (acylating; 3-methyl-2-oxobutanoate) (EC 1.2.1.25), encoded by (EHEL_041090-t26_1-p1 and EHEL_091030-t26_1-p1) or EHEL_041090-t26_1-p1 or EHEL_091030-t26_1-p1.
- (S)-3-Methyl-2-oxopentanoate + Coenzyme A + Nicotinamide adenine dinucleotide -> 2-Methylbutanoyl-CoA + CO2 + Nicotinamide adenine dinucleotide - reduced in the cytoplasm. 2-oxoisovalerate dehydrogenase (acylating; 3-methyl-2-oxopentanoate) (EC 1.2.1.25), encoded by (EHEL_041090-t26_1-p1 and EHEL_091030-t26_1-p1) or EHEL_041090-t26_1-p1 or EHEL_091030-t26_1-p1.
- 4-Methyl-2-oxopentanoate + H+ + Thiamine diphosphate -> 3-Methyl-1-hydroxybutyl-ThPP + CO2 in the cytoplasm. 3-methyl-2-oxobutanoate dehydrogenase, 4-Methyl-2-oxopentanoate transforming (EC 1.2.4.4), encoded by EHEL_041090-t26_1-p1.
- 3-Methyl-1-hydroxybutyl-ThPP + Lipoamide -> S-(3-Methylbutanoyl)-dihydrolipoamide + Thiamine diphosphate in the cytoplasm. 3-methyl-2-oxobutanoate dehydrogenase, 3-Methyl-1-hydroxybutyl-ThPP transforming (EC 1.2.4.4), encoded by EHEL_041090-t26_1-p1.
- 3-Methyl-2-oxobutanoate + H+ + Thiamine diphosphate -> 2-Methyl-1-hydroxypropyl-ThPP + CO2 in the cytoplasm. 3-methyl-2-oxobutanoate dehydrogenase (EC 1.2.4.4), encoded by EHEL_041090-t26_1-p1.
- 2-Methyl-1-hydroxypropyl-ThPP + Lipoamide -> S-(2-Methylpropanoyl)-dihydrolipoamide + Thiamine diphosphate in the cytoplasm. 3-methyl-2-oxobutanoate dehydrogenase, 2-Methyl-1-hydroxypropyl-ThPP transforming, encoded by EHEL_041090-t26_1-p1.
- (S)-3-Methyl-2-oxopentanoate + H+ + Thiamine diphosphate -> 2-Methyl-1-hydroxybutyl-ThPP + CO2 in the cytoplasm. 3-methyl-2-oxobutanoate dehydrogenase, 3-Methyl-2-oxopentanoate transforming (EC 1.2.4.4), encoded by EHEL_041090-t26_1-p1.
- 2-Methyl-1-hydroxybutyl-ThPP + Lipoamide -> S-(2-Methylbutanoyl)-dihydrolipoamide + Thiamine diphosphate in the cytoplasm. 3-methyl-2-oxobutanoate dehydrogenase, 2-Methyl-1-hydroxybutyl-ThPP transforming, encoded by EHEL_041090-t26_1-p1.

Genes: EHEL_060890-t26_1-p1, EHEL_100510-t26_1-p1, EHEL_041090-t26_1-p1, EHEL_091030-t26_1-p1